A KEGG organism pathway
Organism: Okeanomitos corallinicola (Prokaryotes > Bacteria > Cyanobacteriota > Okeanomitos)
Genes are placed on KEGG's reference pathway by orthology. The organism may not use every step.
Only part of this genome's gene assignments is listed here. (part 4 of 4)

## Further reactions
- 2,5-Dichloro-4-oxohex-2-enedioate <=> 2,5-Dichloro-carboxymethylenebut-2-en-4-olide. 2,5-Dichloro-carboxymethylenebut-2-en-4-olide + H2O <=> 2,5-Dichloro-4-oxohex-2-enedioate (R06835, EC 3.1.1.45). Catalysed by carboxymethylenebutenolidase: WJM97_12245.
- L-Glutamate <=> L-Glutamine. L-Glutamine + H2O <=> L-Glutamate + Ammonia (R00256, EC 3.5.1.2, 6.3.5.5). Catalysed by carbamoyl-phosphate synthase large subunit: carB; carbamoyl-phosphate synthase small subunit: carA; phosphoribosylformylglycinamidine synthase subunit PurQ / glutaminase: purQ.
- L-Glutamate <=> D-Glutamate (R00260, EC 5.1.1.3). Catalysed by glutamate racemase: murI (WJM97_03795).
- L-Glutamate <=> (S)-1-Pyrroline-5-carboxylate. (S)-1-Pyrroline-5-carboxylate + NAD+ + 2 H2O <=> L-Glutamate + NADH + H+ (R00707, EC 1.2.1.88). Catalysed by RHH-type transcriptional regulator, proline utilization regulon repressor / proline dehydrogenase / delta 1-pyrroline-5-carboxylate dehydrogenase: pruA.
- L-erythro-4-Hydroxyglutamate <=> L-1-Pyrroline-3-hydroxy-5-carboxylate. L-1-Pyrroline-3-hydroxy-5-carboxylate + NAD+ + 2 H2O <=> L-erythro-4-Hydroxyglutamate + NADH + H+ (R04444, EC 1.2.1.88). Catalysed by RHH-type transcriptional regulator, proline utilization regulon repressor / proline dehydrogenase / delta 1-pyrroline-5-carboxylate dehydrogenase: pruA.
- L-erythro-4-Hydroxyglutamate <=> L-1-Pyrroline-3-hydroxy-5-carboxylate. L-1-Pyrroline-3-hydroxy-5-carboxylate + NADP+ + 2 H2O <=> L-erythro-4-Hydroxyglutamate + NADPH + H+ (R04445, EC 1.2.1.88). Catalysed by RHH-type transcriptional regulator, proline utilization regulon repressor / proline dehydrogenase / delta 1-pyrroline-5-carboxylate dehydrogenase: pruA.
- L-erythro-4-Hydroxyglutamate <=> L-4-Hydroxyglutamate semialdehyde. L-erythro-4-Hydroxyglutamate + NADH + H+ <=> L-4-Hydroxyglutamate semialdehyde + NAD+ + H2O (R05051, EC 1.2.1.88). Catalysed by RHH-type transcriptional regulator, proline utilization regulon repressor / proline dehydrogenase / delta 1-pyrroline-5-carboxylate dehydrogenase: pruA.
- Glyoxylate <=> Glycolate. Glycolate + Acceptor <=> Glyoxylate + Reduced acceptor (R00476, EC 1.1.99.14). Catalysed by glycolate dehydrogenase FAD-linked subunit: glcD.
- Acetate <=> Acetyl adenylate. ATP + Acetate <=> Diphosphate + Acetyl adenylate (R00316, EC 6.2.1.1). Catalysed by acetyl-CoA synthetase: acs.
- Acetyl adenylate <=> Acetyl-CoA. Acetyl adenylate + CoA <=> AMP + Acetyl-CoA (R00236, EC 6.2.1.1). Catalysed by acetyl-CoA synthetase: acs.
- Phosphoenolpyruvate <=> Pyruvate. Nucleoside triphosphate + Pyruvate <=> NDP + Phosphoenolpyruvate (R02320, EC 2.7.1.40). Catalysed by pyruvate kinase: pyk.
- Oxaloacetate <=> L-Aspartate. L-Aspartate + H2O + Oxygen <=> Oxaloacetate + Ammonia + Hydrogen peroxide (R00357, EC 1.4.3.16). Catalysed by L-aspartate oxidase: nadB.
- 2-Oxoglutarate <=> Succinyl-CoA. 2-Oxoglutarate + CoA + NAD+ <=> Succinyl-CoA + CO2 + NADH + H+ (R08549, EC 1.2.1.105). Catalysed by dihydrolipoyl dehydrogenase: lpdA.
- D-Glutamate <=> D-Glutamine. D-Glutamine + H2O <=> D-Glutamate + Ammonia (R01579, EC 3.5.1.2). Catalysed by phosphoribosylformylglycinamidine synthase subunit PurQ / glutaminase: purQ.
- 3-Benzylmalic acid <=> 2-Oxo-4-phenylbutyric acid. 3-Benzylmalic acid + NAD+ <=> 2-Oxo-4-phenylbutyric acid + CO2 + NADH + H+ (R10502, EC 1.1.1.-). Catalysed by 3-benzylmalate dehydrogenase: leuB (WJM97_14145).
- GTP <=> Guanosine 3'-diphosphate 5'-triphosphate. ATP + GTP <=> AMP + Guanosine 3'-diphosphate 5'-triphosphate (R00429, EC 2.7.6.5). Catalysed by GTP diphosphokinase / guanosine-3',5'-bis(diphosphate) 3'-diphosphatase: WJM97_17055.
- Guanosine 3',5'-bis(diphosphate) <=> GDP. Guanosine 3',5'-bis(diphosphate) + H2O <=> GDP + Diphosphate (R00336, EC 3.1.7.2). Catalysed by GTP diphosphokinase / guanosine-3',5'-bis(diphosphate) 3'-diphosphatase: WJM97_17055.
- GDP <=> GTP. GTP + Pyruvate <=> GDP + Phosphoenolpyruvate (R00430, EC 2.7.1.40). Catalysed by pyruvate kinase: pyk.
- GTP <=> 3',5'-Cyclic GMP. GTP <=> 3',5'-Cyclic GMP + Diphosphate (R00434, EC 4.6.1.1). Catalysed by adenylate cyclase: WJM97_10065.
- Xanthosine 5'-phosphate <=> Xanthosine. Xanthosine 5'-phosphate + H2O <=> Xanthosine + Orthophosphate (R02719, EC 3.1.3.5). Catalysed by 5'/3'-nucleotidase: surE.
- GTP <=> dGTP. dGTP + Thioredoxin disulfide + H2O <=> GTP + Thioredoxin (R02020, EC 1.17.4.2). Catalysed by ribonucleotide reductase, class II: nrdJ (WJM97_02360).
- dGTP <=> dGMP. dGTP + H2O <=> dGMP + Diphosphate (R01855, EC 3.6.1.-). Catalysed by XTP/dITP diphosphohydrolase: rdgB (WJM97_18150).
- Deoxyguanosine <=> dGMP. dGMP + H2O <=> Deoxyguanosine + Orthophosphate (R01968, EC 3.1.3.5). Catalysed by 5'/3'-nucleotidase: surE.
- Tetrahydrofolate <=> 10-Formyltetrahydrofolate. 10-Formyltetrahydrofolate + H2O <=> Formate + Tetrahydrofolate (R00944, EC 3.5.1.10). Catalysed by formyltetrahydrofolate deformylase: purU (WJM97_08950).
- Tetrahydrofolate <=> 10-Formyltetrahydrofolate. L-Methionyl-tRNA + 10-Formyltetrahydrofolate <=> Tetrahydrofolate + N-Formylmethionyl-tRNA (R03940, EC 2.1.2.9). Catalysed by methionyl-tRNA formyltransferase: fmt (WJM97_18620).
- Tetrahydrofolate <=> 5,10-Methenyltetrahydrofolate. 5'-Phosphoribosylglycinamide + 5,10-Methenyltetrahydrofolate + H2O <=> 5'-Phosphoribosyl-N-formylglycinamide + Tetrahydrofolate (R04326, EC 2.1.2.2). Catalysed by phosphoribosylglycinamide formyltransferase 1: purN.
- Adenosine <=> Adenine. Adenosine + Orthophosphate <=> Adenine + alpha-D-Ribose 1-phosphate (R01561, EC 2.4.2.1). Catalysed by purine-nucleoside/S-methyl-5'-thioadenosine phosphorylase / adenosine deaminase: pgeF.
- ATP <=> 3',5'-Cyclic AMP. ATP <=> 3',5'-Cyclic AMP + Diphosphate (R00089, EC 4.6.1.1). Catalysed by adenylate cyclase: WJM97_10065.
- ATP <=> dATP. dATP + Thioredoxin disulfide + H2O <=> ATP + Thioredoxin (R02014, EC 1.17.4.2). Catalysed by ribonucleotide reductase, class II: nrdJ.
- dATP <=> dADP. dATP + Pyruvate <=> dADP + Phosphoenolpyruvate (R01138, EC 2.7.1.40). Catalysed by pyruvate kinase: pyk.
- dADP <=> dAMP. ATP + dAMP <=> ADP + dADP (R01547, EC 2.7.4.3). Catalysed by adenylate kinase: WJM97_03260.
- dAMP <=> Deoxyadenosine. dAMP + H2O <=> Deoxyadenosine + Orthophosphate (R02088, EC 3.1.3.5). Catalysed by 5'/3'-nucleotidase: surE.
- Phytyl diphosphate <=> Geranylgeranyl diphosphate. Geranylgeranyl diphosphate + 3 H+ + 3 NADPH <=> Phytyl diphosphate + 3 NADP+ (R02063, EC 1.3.1.83). Catalysed by geranylgeranyl diphosphate/geranylgeranyl-bacteriochlorophyllide a reductase: chlP (WJM97_12040).
- Dimethylallyl diphosphate <=> tRNA containing 6-isopentenyladenosine. Dimethylallyl diphosphate + tRNA adenine <=> Diphosphate + tRNA containing 6-isopentenyladenosine (R01122, EC 2.5.1.75). Catalysed by tRNA dimethylallyltransferase: miaA (WJM97_21385).
- D-Fructose 1-phosphate <=> Glycerone phosphate. D-Fructose 1-phosphate <=> Glycerone phosphate + D-Glyceraldehyde (R02568, EC 4.1.2.13). Catalysed by fructose-bisphosphate aldolase, class II: fba.
- CMP <=> Cytidine. CMP + H2O <=> Cytidine + Orthophosphate (R00511, EC 3.1.3.5). Catalysed by 5'/3'-nucleotidase: surE.
- CDP <=> CMP. ATP + CMP <=> ADP + CDP (R00512, EC 2.7.4.25). Catalysed by pantoate ligase / CMP/dCMP kinase: WJM97_22590.
- CTP <=> dCTP. dCTP + Thioredoxin disulfide + H2O <=> CTP + Thioredoxin (R02022, EC 1.17.4.2). Catalysed by ribonucleotide reductase, class II: nrdJ.
- dUTP <=> UTP. dUTP + Thioredoxin disulfide + H2O <=> UTP + Thioredoxin (R02023, EC 1.17.4.2). Catalysed by ribonucleotide reductase, class II: nrdJ.
- dUDP <=> dUMP. ATP + dUMP <=> ADP + dUDP (R02098, EC 2.7.4.9). Catalysed by dTMP kinase: tmk.
- L-Serine <=> 5,10-Methylenetetrahydromethanopterin. L-Serine + 5,6,7,8-Tetrahydromethanopterin <=> 5,10-Methylenetetrahydromethanopterin + Glycine + H2O (R09099, EC 2.1.2.1). Catalysed by glycine hydroxymethyltransferase: glyA.
- Chitobiose <=> N-Acetyl-D-glucosamine. Chitobiose + H2O <=> 2 N-Acetyl-D-glucosamine (R00022, EC 3.2.1.52). Catalysed by beta-N-acetylhexosaminidase: nagZ (WJM97_02260).
- Uroporphyrinogen I <=> Coproporphyrinogen I. Uroporphyrinogen I <=> Coproporphyrinogen I + 4 CO2 (R04972, EC 4.1.1.37). Catalysed by uroporphyrinogen decarboxylase: hemE.
- Protoporphyrin <=> Magnesium protoporphyrin. ATP + Protoporphyrin + Magnesium cation + H2O <=> ADP + Orthophosphate + Magnesium protoporphyrin + 2 H+ (R03877, EC 6.6.1.1). Catalysed by magnesium chelatase subunit H: bchH (WJM97_16950); magnesium chelatase subunit D: bchD (WJM97_13360); magnesium chelatase subunit I: bchI (WJM97_07035).
- Magnesium protoporphyrin <=> Magnesium protoporphyrin monomethyl ester. S-Adenosyl-L-methionine + Magnesium protoporphyrin <=> S-Adenosyl-L-homocysteine + Magnesium protoporphyrin monomethyl ester (R04237, EC 2.1.1.11). Catalysed by magnesium-protoporphyrin O-methyltransferase: bchM (WJM97_20405).
- Links NADPH + Magnesium protoporphyrin monomethyl ester and NADP+ + Divinylprotochlorophyllide. Magnesium protoporphyrin monomethyl ester + 3 NADPH + 3 H+ + 3 Oxygen <=> Divinylprotochlorophyllide + 3 NADP+ + 5 H2O (R10068, EC 1.14.13.81). Catalysed by magnesium-protoporphyrin IX monomethyl ester (oxidative) cyclase: acsF (WJM97_05805), acsF (WJM97_08810).
- Chlorophyllide <=> Chlorophyll a. Chlorophyllide + Phytyl diphosphate <=> Chlorophyll a + Diphosphate (R06284, EC 2.5.1.62). Catalysed by chlorophyll/bacteriochlorophyll a synthase: chlG (WJM97_04245).
- Protochlorophyllide <=> Chlorophyllide. Chlorophyllide + Oxidized ferredoxin + 2 ADP + 2 Orthophosphate <=> Protochlorophyllide + Reduced ferredoxin + 2 ATP + 2 H2O (R06282, EC 1.3.7.7). Catalysed by light-independent protochlorophyllide reductase subunit L: bchL (WJM97_03540); light-independent protochlorophyllide reductase subunit N: WJM97_03530; light-independent protochlorophyllide reductase subunit B: bchB (WJM97_20905).
- Hydroxyproline <=> L-1-Pyrroline-3-hydroxy-5-carboxylate. Hydroxyproline + NAD+ <=> L-1-Pyrroline-3-hydroxy-5-carboxylate + NADH + H+ (R03291, EC 1.5.1.2). Catalysed by pyrroline-5-carboxylate reductase: proC.
- Hydroxyproline <=> L-1-Pyrroline-3-hydroxy-5-carboxylate. Hydroxyproline + NADP+ <=> L-1-Pyrroline-3-hydroxy-5-carboxylate + NADPH + H+ (R03293, EC 1.5.1.2). Catalysed by pyrroline-5-carboxylate reductase: proC.
- UMP <=> Uridine. UMP + H2O <=> Uridine + Orthophosphate (R00963, EC 3.1.3.5). Catalysed by 5'/3'-nucleotidase: surE.
- UMP <=> Uracil. UMP + Diphosphate <=> Uracil + 5-Phospho-alpha-D-ribose 1-diphosphate (R00966, EC 2.4.2.9). Catalysed by uracil phosphoribosyltransferase: upp (WJM97_08710); pyrimidine operon attenuation protein / uracil phosphoribosyltransferase: pyrR (WJM97_11750).
- Thiamin diphosphate <=> Thiamin monophosphate. Thiamin diphosphate + H2O <=> Thiamin monophosphate + Orthophosphate (R00615, EC 3.6.1.-). Catalysed by ribosome biogenesis GTPase / thiamine phosphate phosphatase: rsgA.
- Thiamin diphosphate <=> Thiamin triphosphate. Thiamin diphosphate + ADP <=> Thiamin triphosphate + AMP (R11319, EC 2.7.4.3). Catalysed by adenylate kinase: WJM97_03260.
- Links Ubiquinol and Ubiquinone. 2 Ubiquinol + Oxygen + 4 H+ <=> 2 Ubiquinone + 2 H2O + 4 H+ (R11325, EC 7.1.1.7). Catalysed by cytochrome bd ubiquinol oxidase subunit II: cydB (WJM97_21730).
- meso-2,6-Diaminoheptanedioate <=> UDP-N-acetylmuramoyl-L-alanyl-gamma-D-glutamyl-meso-2,6-diaminopimelate. ATP + UDP-N-acetylmuramoyl-L-alanyl-D-glutamate + meso-2,6-Diaminoheptanedioate <=> ADP + Orthophosphate + UDP-N-acetylmuramoyl-L-alanyl-gamma-D-glutamyl-meso-2,6-diaminopimelate (R02788, EC 6.3.2.13). Catalysed by UDP-N-acetylmuramoyl-L-alanyl-D-glutamate--2,6-diaminopimelate ligase: WJM97_05925.
- UDP-N-acetylmuramoyl-L-alanyl-gamma-D-glutamyl-meso-2,6-diaminopimelate <=> UDP-N-acetylmuramoyl-L-alanyl-D-glutamyl-6-carboxy-L-lysyl-D-alanyl-D-alanine. ATP + UDP-N-acetylmuramoyl-L-alanyl-gamma-D-glutamyl-meso-2,6-diaminopimelate + D-Alanyl-D-alanine <=> ADP + Orthophosphate + UDP-N-acetylmuramoyl-L-alanyl-D-glutamyl-6-carboxy-L-lysyl-D-alanyl-D-alanine (R04617, EC 6.3.2.10). Catalysed by UDP-N-acetylmuramoyl-tripeptide--D-alanyl-D-alanine ligase: murF (WJM97_15500).
- UDP-N-acetylmuramoyl-L-alanyl-D-glutamyl-6-carboxy-L-lysyl-D-alanyl-D-alanine <=> Undecaprenyl-diphospho-N-acetylmuramoyl-L-alanyl-D-glutamyl-meso-2,6-diaminopimeloyl-D-alanyl-D-alanine. UDP-N-acetylmuramoyl-L-alanyl-D-glutamyl-6-carboxy-L-lysyl-D-alanyl-D-alanine + di-trans,poly-cis-Undecaprenyl phosphate <=> UMP + Undecaprenyl-diphospho-N-acetylmuramoyl-L-alanyl-D-glutamyl-meso-2,6-diaminopimeloyl-D-alanyl-D-alanine (R05630, EC 2.7.8.13). Catalysed by phospho-N-acetylmuramoyl-pentapeptide-transferase: mraY (WJM97_13985).
- Undecaprenyl-diphospho-N-acetylmuramoyl-L-alanyl-D-glutamyl-meso-2,6-diaminopimeloyl-D-alanyl-D-alanine <=> Undecaprenyl-diphospho-N-acetylmuramoyl-(N-acetylglucosamine)-L-alanyl-D-glutamyl-meso-2,6-diaminopimeloyl-D-alanyl-D-alanine. Undecaprenyl-diphospho-N-acetylmuramoyl-L-alanyl-D-glutamyl-meso-2,6-diaminopimeloyl-D-alanyl-D-alanine + UDP-N-acetyl-alpha-D-glucosamine <=> Undecaprenyl-diphospho-N-acetylmuramoyl-(N-acetylglucosamine)-L-alanyl-D-glutamyl-meso-2,6-diaminopimeloyl-D-alanyl-D-alanine + UDP (R05032, EC 2.4.1.227). Catalysed by UDP-N-acetylglucosamine--N-acetylmuramyl-(pentapeptide) pyrophosphoryl-undecaprenol N-acetylglucosamine transferase: murG (WJM97_05045).
- Nicotinate D-ribonucleotide <=> Nicotinate D-ribonucleoside. Nicotinate D-ribonucleotide + H2O <=> Nicotinate D-ribonucleoside + Orthophosphate (R03346, EC 3.1.3.5). Catalysed by 5'/3'-nucleotidase: surE.
- dGDP <=> dGTP. dGTP + Pyruvate <=> dGDP + Phosphoenolpyruvate (R01858, EC 2.7.1.40). Catalysed by pyruvate kinase: pyk.
- dGDP <=> dGMP. ATP + dGMP <=> ADP + dGDP (R02090, EC 2.7.4.8). Catalysed by guanylate kinase: gmk.
- dCDP <=> dCMP. ATP + dCMP <=> ADP + dCDP (R01665, EC 2.7.4.25). Catalysed by pantoate ligase / CMP/dCMP kinase: WJM97_22590.
- L-Alanine <=> Pyruvate. L-Alanine + NAD+ + H2O <=> Pyruvate + Ammonia + NADH + H+ (R00396, EC 1.4.1.1). Catalysed by alanine dehydrogenase: ald (WJM97_10725).
- L-Alanine <=> D-Alanine (R00401, EC 5.1.1.1). Catalysed by alanine racemase: alr (WJM97_15620).
- Indole <=> L-Tryptophan. L-Serine + Indole <=> L-Tryptophan + H2O (R00674, EC 4.2.1.20). Catalysed by tryptophan synthase alpha chain: trpA.
- Thymidine <=> dTMP. dTMP + H2O <=> Thymidine + Orthophosphate (R01569, EC 3.1.3.5). Catalysed by 5'/3'-nucleotidase: surE.
- 7,8-Diaminononanoate <=> 8-Amino-7-(carboxyamino)nonanoate. 7,8-Diaminononanoate + CO2 <=> 8-Amino-7-(carboxyamino)nonanoate (R12933, EC 6.3.3.3). Catalysed by dethiobiotin synthetase: bioD.
- Urea <=> HCO3-. Urea + 2 H2O <=> HCO3- + 2 Ammonia (R13420, EC 3.5.1.5). Catalysed by urease subunit alpha: ureC (WJM97_05700); urease subunit gamma: ureA (WJM97_05715).
- Starch <=> Dextrin. Starch <=> Dextrin + Maltose (R02112, EC 3.2.1.1). Catalysed by alpha-amylase: WJM97_18960.
- Maltodextrin <=> Maltose. Maltodextrin + H2O <=> Maltose (R11262, EC 3.2.1.1). Catalysed by alpha-amylase: WJM97_18960.
- Maltose <=> D-Glucose. Amylose + n D-Glucose <=> n Maltose (R05196, EC 2.4.1.25). Catalysed by 4-alpha-glucanotransferase: malQ.
- S-Formylglutathione <=> Formate. S-Formylglutathione + H2O <=> Formate + Glutathione (R00527, EC 3.1.2.12). Catalysed by S-formylglutathione hydrolase: fghA (WJM97_06915).
- Propanoate <=> Propanoyl-CoA. ATP + Propanoate + CoA <=> AMP + Diphosphate + Propanoyl-CoA (R00925, EC 6.2.1.1). Catalysed by acetyl-CoA synthetase: acs.
- Glycerone <=> Glycerone phosphate. Phosphoenolpyruvate + Glycerone <=> Pyruvate + Glycerone phosphate (R01012, EC 2.7.1.121). Catalysed by phosphoenolpyruvate---glycerone phosphotransferase subunit DhaK: dhaK (WJM97_21645); phosphoenolpyruvate---glycerone phosphotransferase subunit DhaL: dhaL (WJM97_21650).
- N1-[(S)-3-amino-3-carboxypropyl]agmatine <=> N1-(3-Aminopropyl)agmatine. N1-[(S)-3-amino-3-carboxypropyl]agmatine <=> N1-(3-Aminopropyl)agmatine + CO2 (R13284, EC 4.1.1.127). Catalysed by carboxyaminopropylagmatine decarboxylase: nspC (WJM97_11425).
- Creatinine <=> Creatine. Creatinine + H2O <=> Creatine (R01884, EC 3.5.2.10). Catalysed by creatinine amidohydrolase: WJM97_11675.
- L-Glutamate 5-semialdehyde <=> L-Glutamate. L-Glutamate 5-semialdehyde + NAD+ + H2O <=> L-Glutamate + NADH + H+ (R00245, EC 1.2.1.88). Catalysed by RHH-type transcriptional regulator, proline utilization regulon repressor / proline dehydrogenase / delta 1-pyrroline-5-carboxylate dehydrogenase: pruA.
- sn-Glycerol 3-phosphate <=> 1-Acyl-sn-glycerol 3-phosphate. Acyl phosphate + sn-Glycerol 3-phosphate <=> 1-Acyl-sn-glycerol 3-phosphate + Orthophosphate (R12241, EC 2.3.1.275). Catalysed by acyl phosphate:glycerol-3-phosphate acyltransferase: plsY (WJM97_16945).
- 1,2-Diacyl-sn-glycerol <=> 3-D-Glucosyl-1,2-diacylglycerol. UDP-glucose + 1,2-Diacyl-sn-glycerol <=> UDP + 3-D-Glucosyl-1,2-diacylglycerol (R02689, EC 2.4.1.336). Catalysed by 1,2-diacylglycerol 3-beta-glucosyltransferase: WJM97_03030.
- N-Acetyl-D-glucosamine 6-phosphate <=> D-Glucosamine 6-phosphate. N-Acetyl-D-glucosamine 6-phosphate + H2O <=> D-Glucosamine 6-phosphate + Acetate (R02059, EC 3.5.1.25). Catalysed by N-acetylglucosamine-6-phosphate deacetylase: nagA (WJM97_20400).
- N-Acetyl-D-glucosamine 6-phosphate <=> N-Acetylmuramic acid 6-phosphate. (R)-Lactate + N-Acetyl-D-glucosamine 6-phosphate <=> N-Acetylmuramic acid 6-phosphate + H2O (R08555, EC 4.2.1.126). Catalysed by N-acetylmuramic acid 6-phosphate etherase: murQ (WJM97_20690).
- CDP-diacylglycerol <=> Phosphatidylglycerophosphate. CDP-diacylglycerol + sn-Glycerol 3-phosphate <=> CMP + Phosphatidylglycerophosphate (R01801, EC 2.7.8.5). Catalysed by CDP-diacylglycerol---glycerol-3-phosphate 3-phosphatidyltransferase: pgsA (WJM97_08050).
- Glutathione disulfide <=> Glutathione. 2 Glutathione + NADP+ <=> Glutathione disulfide + NADPH + H+ (R00115, EC 1.8.1.7). Catalysed by glutathione reductase (NADPH): gor (WJM97_06770).
- ITP <=> IMP. ITP + H2O <=> IMP + Diphosphate (R00720, EC 3.6.1.66). Catalysed by XTP/dITP diphosphohydrolase: rdgB.
- ITP <=> IDP. ATP + IDP <=> ADP + ITP (R00722, EC 2.7.4.6). Catalysed by nucleoside-diphosphate kinase: ndk.
- Ethanol <=> Acetaldehyde. Ethanol + NADP+ <=> Acetaldehyde + NADPH + H+ (R00746, EC 1.1.1.2). Catalysed by alcohol/geraniol dehydrogenase (NADP+): WJM97_03115.
- D-Ribose <=> D-Ribose 5-phosphate. ATP + D-Ribose <=> ADP + D-Ribose 5-phosphate (R01051, EC 2.7.1.15). Catalysed by ribokinase: rbsK (WJM97_01950).
- Acyl-[acyl-carrier protein] <=> trans-2,3-Dehydroacyl-[acyl-carrier protein]. Acyl-[acyl-carrier protein] + NADP+ <=> trans-2,3-Dehydroacyl-[acyl-carrier protein] + NADPH + H+ (R01404, EC 1.3.1.10). Catalysed by enoyl-[acyl-carrier protein] reductase I: fabI.
- Deoxycytidine <=> dCMP. dCMP + H2O <=> Deoxycytidine + Orthophosphate (R01664, EC 3.1.3.5). Catalysed by 5'/3'-nucleotidase: surE.
- (R)-S-Lactoylglutathione <=> (R)-Lactate. (R)-S-Lactoylglutathione + H2O <=> Glutathione + (R)-Lactate (R01736, EC 3.1.2.6). Catalysed by hydroxyacylglutathione hydrolase: gloB (WJM97_09810).
- Nicotinamide-beta-riboside <=> Nicotinamide D-ribonucleotide. Nicotinamide D-ribonucleotide + H2O <=> Nicotinamide-beta-riboside + Orthophosphate (R02323, EC 3.1.3.5). Catalysed by 5'/3'-nucleotidase: surE.
- Nicotinamide D-ribonucleotide <=> NAD+. ATP + Nicotinamide D-ribonucleotide <=> Diphosphate + NAD+ (R00137, EC 2.7.7.18). Catalysed by nicotinate-nucleotide adenylyltransferase: nadD.
- Deoxyuridine <=> dUMP. dUMP + H2O <=> Deoxyuridine + Orthophosphate (R02102, EC 3.1.3.5). Catalysed by 5'/3'-nucleotidase: surE.
- (R)-S-Lactoylglutathione <=> Methylglyoxal. (R)-S-Lactoylglutathione <=> Glutathione + Methylglyoxal (R02530, EC 4.4.1.5). Catalysed by lactoylglutathione lyase: gloA (WJM97_13620).
- 2-Deoxy-D-ribose 5-phosphate <=> D-Glyceraldehyde 3-phosphate. 2-Deoxy-D-ribose 5-phosphate <=> D-Glyceraldehyde 3-phosphate + Acetaldehyde (R01066, EC 4.1.2.4). Catalysed by deoxyribose-phosphate aldolase: deoC (WJM97_22505).
- 2-Deoxy-D-ribose 5-phosphate <=> Deoxyribose. 2-Deoxy-D-ribose 5-phosphate + ADP <=> Deoxyribose + ATP (R02750, EC 2.7.1.15). Catalysed by ribokinase: rbsK.
- 3-Oxoacyl-[acyl-carrier protein] <=> (3R)-3-Hydroxyacyl-[acyl-carrier protein]. (3R)-3-Hydroxyacyl-[acyl-carrier protein] + NADP+ <=> 3-Oxoacyl-[acyl-carrier protein] + NADPH + H+ (R02767, EC 1.1.1.100). Catalysed by 3-oxoacyl-[acyl-carrier protein] reductase: fabG.
- (3R)-3-Hydroxyacyl-[acyl-carrier protein] <=> trans-2,3-Dehydroacyl-[acyl-carrier protein]. (3R)-3-Hydroxyacyl-[acyl-carrier protein] <=> trans-2,3-Dehydroacyl-[acyl-carrier protein] + H2O (R10208, EC 4.2.1.59). Catalysed by 3-hydroxyacyl-[acyl-carrier-protein] dehydratase: fabZ.
- UDP-N-acetylmuramoyl-L-alanine <=> UDP-N-acetylmuramoyl-L-alanyl-D-glutamate. ATP + UDP-N-acetylmuramoyl-L-alanine + D-Glutamate <=> ADP + Orthophosphate + UDP-N-acetylmuramoyl-L-alanyl-D-glutamate (R02783, EC 6.3.2.9). Catalysed by UDP-N-acetylmuramoylalanine--D-glutamate ligase: murD (WJM97_18440).
- UDP-N-acetylmuramoyl-L-alanyl-gamma-D-glutamyl-L-lysine <=> UDPMurNAc(oyl-L-Ala-D-gamma-Glu-L-Lys-D-Ala-D-Ala). ATP + UDP-N-acetylmuramoyl-L-alanyl-gamma-D-glutamyl-L-lysine + D-Alanyl-D-alanine <=> ADP + Orthophosphate + UDPMurNAc(oyl-L-Ala-D-gamma-Glu-L-Lys-D-Ala-D-Ala) (R04573, EC 6.3.2.10). Catalysed by UDP-N-acetylmuramoyl-tripeptide--D-alanyl-D-alanine ligase: murF.
- UDPMurNAc(oyl-L-Ala-D-gamma-Glu-L-Lys-D-Ala-D-Ala) <=> MurAc(oyl-L-Ala-D-gamma-Glu-L-Lys-D-Ala-D-Ala)-diphospho-undecaprenol. UDPMurNAc(oyl-L-Ala-D-gamma-Glu-L-Lys-D-Ala-D-Ala) + di-trans,poly-cis-Undecaprenyl phosphate <=> UMP + MurAc(oyl-L-Ala-D-gamma-Glu-L-Lys-D-Ala-D-Ala)-diphospho-undecaprenol (R05629, EC 2.7.8.13). Catalysed by phospho-N-acetylmuramoyl-pentapeptide-transferase: mraY.
- MurAc(oyl-L-Ala-D-gamma-Glu-L-Lys-D-Ala-D-Ala)-diphospho-undecaprenol <=> Undecaprenyl-diphospho-N-acetylmuramoyl-(N-acetylglucosamine)-L-alanyl-gamma-D-glutamyl-L-lysyl-D-alanyl-D-alanine. MurAc(oyl-L-Ala-D-gamma-Glu-L-Lys-D-Ala-D-Ala)-diphospho-undecaprenol + UDP-N-acetyl-alpha-D-glucosamine <=> Undecaprenyl-diphospho-N-acetylmuramoyl-(N-acetylglucosamine)-L-alanyl-gamma-D-glutamyl-L-lysyl-D-alanyl-D-alanine + UDP (R05662, EC 2.4.1.227). Catalysed by UDP-N-acetylglucosamine--N-acetylmuramyl-(pentapeptide) pyrophosphoryl-undecaprenol N-acetylglucosamine transferase: murG.
- XTP <=> Xanthosine 5'-phosphate. XTP + H2O <=> Xanthosine 5'-phosphate + Diphosphate (R02720, EC 3.6.1.66). Catalysed by XTP/dITP diphosphohydrolase: rdgB.
- UDP-N-acetylmuramoyl-L-alanine <=> UDP-N-acetylmuramate. ATP + UDP-N-acetylmuramate + L-Alanine <=> ADP + Orthophosphate + UDP-N-acetylmuramoyl-L-alanine (R03193, EC 6.3.2.8). Catalysed by UDP-N-acetylmuramate--alanine ligase: murC (WJM97_13040).
- 3'-AMP <=> Adenosine. 3'-AMP + H2O <=> Adenosine + Orthophosphate (R01562, EC 3.1.3.6). Catalysed by 5'/3'-nucleotidase: surE.
- 3'-UMP <=> Uridine. 3'-UMP + H2O <=> Uridine + Orthophosphate (R01877, EC 3.1.3.6). Catalysed by 5'/3'-nucleotidase: surE.
- Carbamate <=> Carbamoyl phosphate. ATP + Carbamate <=> ADP + Carbamoyl phosphate (R01395, EC 6.3.5.5). Catalysed by carbamoyl-phosphate synthase large subunit: carB; carbamoyl-phosphate synthase small subunit: carA.
- Glutaminyl-tRNA <=> L-Glutamyl-tRNA(Gln). Glutaminyl-tRNA + L-Glutamate + Orthophosphate + ADP <=> L-Glutamyl-tRNA(Gln) + L-Glutamine + ATP + H2O (R03905, EC 6.3.5.7). Catalysed by aspartyl-tRNA(Asn)/glutamyl-tRNA(Gln) amidotransferase subunit B: gatB (WJM97_12315); aspartyl-tRNA(Asn)/glutamyl-tRNA(Gln) amidotransferase subunit C: gatC (WJM97_05915).
- 3'-CMP <=> Cytidine. 3'-CMP + H2O <=> Cytidine + Orthophosphate (R02370, EC 3.1.3.6). Catalysed by 5'/3'-nucleotidase: surE.
- Selenohomocysteine <=> L-Selenomethionine. Selenohomocysteine + 5-Methyltetrahydropteroyltri-L-glutamate <=> L-Selenomethionine + Tetrahydropteroyltri-L-glutamate (R09365, EC 2.1.1.13). Catalysed by 5-methyltetrahydrofolate--homocysteine methyltransferase: metH.
- L-Selenomethionine <=> Selenomethionyl-tRNA(Met). ATP + L-Selenomethionine + tRNA(Met) <=> AMP + Diphosphate + Selenomethionyl-tRNA(Met) (R04773, EC 6.1.1.10). Catalysed by methionyl-tRNA synthetase: metG (WJM97_14400).
- Guanosine 3'-phosphate <=> Guanosine. Guanosine 3'-phosphate + H2O <=> Guanosine + Orthophosphate (R02148, EC 3.1.3.6). Catalysed by 5'/3'-nucleotidase: surE.
- cis-2-Chloro-4-carboxymethylenebut-2-en-1,4-olide <=> 2-Chloromaleylacetate. cis-2-Chloro-4-carboxymethylenebut-2-en-1,4-olide + H2O <=> 2-Chloromaleylacetate (R05511, EC 3.1.1.45). Catalysed by carboxymethylenebutenolidase: WJM97_12245.
- Cobalt-precorrin 3 <=> Cobalt-precorrin 4. Cobalt-precorrin 3 + S-Adenosyl-L-methionine <=> Cobalt-precorrin 4 + S-Adenosyl-L-homocysteine (R05809, EC 2.1.1.131). Catalysed by cobalt-precorrin 5A hydrolase / cobalt-factor III methyltransferase / precorrin-3B C17-methyltransferase: cobJ.
- 15(S)-HPETE <=> Arachidonate. Arachidonate + Oxygen <=> 15(S)-HPETE (R01593, EC 1.13.11.33). Catalysed by arachidonate 15-lipoxygenase: WJM97_13130.
- 4-Fluoromuconolactone <=> 2-Maleylacetate. 4-Fluoromuconolactone + H2O <=> 2-Maleylacetate + Hydrofluoric acid (R08121, EC 3.1.1.45). Catalysed by carboxymethylenebutenolidase: WJM97_12245.
- Chlorophyll b <=> Chlorophyllide b. Chlorophyllide b + Phytyl diphosphate <=> Chlorophyll b + Diphosphate (R09067, EC 2.5.1.62). Catalysed by chlorophyll/bacteriochlorophyll a synthase: chlG.
- gamma-L-Glutamyl-L-2-aminobutyrate <=> Ophthalmate. ATP + gamma-L-Glutamyl-L-2-aminobutyrate + Glycine <=> ADP + Orthophosphate + Ophthalmate (R10994, EC 6.3.2.3). Catalysed by glutathione synthase: gshB.
- Acyl-[acyl-carrier protein] <=> Acyl phosphate. Acyl-[acyl-carrier protein] + Orthophosphate <=> Acyl phosphate + Acyl-carrier protein (R12240, EC 2.3.1.274). Catalysed by phosphate acyltransferase: plsX (WJM97_06830).

## Other genes on the map
- apcA (WJM97_17340): allophycocyanin alpha subunit [K02092]
- apcB (WJM97_17345): allophycocyanin beta subunit [K02093]
- WJM97_17350: phycobilisome linker polypeptide [K02094]
- apcB (WJM97_03975): phycobilisome core component [K02097]
- atpB (WJM97_21525): F-type H+-transporting ATPase subunit a [K02108]
- atpE (WJM97_21530): F-type H+-transporting ATPase subunit c [K02110]
- atpA (WJM97_21550): F-type H+/Na+-transporting ATPase subunit alpha [K02111; EC 7.1.2.2, 7.2.2.1]
- atpD (WJM97_01070): F-type H+/Na+-transporting ATPase subunit beta [K02112; EC 7.1.2.2, 7.2.2.1]
- atpH (WJM97_21545): F-type H+-transporting ATPase subunit delta [K02113]
- atpC (WJM97_01075): F-type H+-transporting ATPase subunit epsilon [K02114]
- ctaD (WJM97_11540): cytochrome c oxidase subunit I [K02274; EC 7.1.1.9]
- ctaD (WJM97_18010): cytochrome c oxidase subunit I [K02274; EC 7.1.1.9]
- ctaD (WJM97_18920): cytochrome c oxidase subunit I [K02274; EC 7.1.1.9]
- cpcA (WJM97_14330): phycocyanin alpha chain [K02284]
- petA (WJM97_04580): apocytochrome f [K02634]
- petD (WJM97_16985): cytochrome b6-f complex subunit 4 [K02637]
- petE (WJM97_12155): plastocyanin [K02638]
- petG (WJM97_08405): cytochrome b6-f complex subunit 5 [K02640]
- petL (WJM97_15375): cytochrome b6-f complex subunit 6 [K02642]
- psaI (WJM97_06190): photosystem I subunit VIII [K02696]
- psaJ (WJM97_15985): photosystem I subunit IX [K02697]
- psaK (WJM97_02195): photosystem I subunit X [K02698]
- psaK (WJM97_05830): photosystem I subunit X [K02698]
- psaX (WJM97_06040): photosystem I 4.8kDa protein [K02702]
- psbB (WJM97_14245): photosystem II CP47 chlorophyll apoprotein [K02704]
- psbC (WJM97_12615): photosystem II CP43 chlorophyll apoprotein [K02705]
- psbE (WJM97_20985): photosystem II cytochrome b559 subunit alpha [K02707]
- psbF (WJM97_20980): photosystem II cytochrome b559 subunit beta [K02708]
- psbH (WJM97_00435): photosystem II PsbH protein [K02709]
- psbP (WJM97_11940): photosystem II oxygen-evolving enhancer protein 2 [K02717]
- psbU (WJM97_14770): photosystem II PsbU protein [K02719]
- psbV (WJM97_12160): photosystem II cytochrome c550 [K02720]
- psbZ (WJM97_21085): photosystem II PsbZ protein [K02724]
- petN (WJM97_12845): cytochrome b6-f complex subunit 8 [K03689]
- WJM97_20645: penicillin-binding protein 1A [K05366; EC 2.4.99.28, 3.4.16.4]
- pbpC (WJM97_09170): penicillin-binding protein 1C [K05367; EC 2.4.99.28]
- mrdA (WJM97_02840): penicillin-binding protein 2 [K05515; EC 3.4.16.4]
- psb27 (WJM97_12785): photosystem II Psb27 protein [K08902]
- psb28 (WJM97_13970): photosystem II 13kDa protein [K08903]

The pathway described above: Metabolic pathways - Okeanomitos corallinicola
KEGG pathway ocf01100

## Modules complete in this genome
- Lysine biosynthesis, DAP aminotransferase pathway, aspartate => lysine (M00527)
- Cysteine biosynthesis, serine => cysteine (M00021)
- Tryptophan biosynthesis, chorismate => tryptophan (M00023)
- C10-C20 isoprenoid biosynthesis, bacteria (M00364)
- Ornithine biosynthesis, glutamate => ornithine (M00028)
- De novo purine biosynthesis, PRPP + glutamine => IMP (M00048)
- Adenine ribonucleotide biosynthesis, IMP => ADP,ATP (M00049)
- beta-Oxidation, acyl-CoA synthesis (M00086)
- NAD(P)H:quinone oxidoreductase, chloroplasts and cyanobacteria (M00145)
- Citrate cycle, first carbon oxidation, oxaloacetate => 2-oxoglutarate (M00010)
- Glycolysis, core module involving three-carbon compounds (M00002)
- Pentose phosphate pathway, oxidative phase, glucose-6P => ribulose-5P (M00006)
- Pentose phosphate pathway, non-oxidative phase, fructose-6P => ribose-5P (M00007)
- Proline biosynthesis, glutamate => proline (M00015)
- Coenzyme A biosynthesis, pantothenate => CoA (M00120)
- Heme biosynthesis, plants and bacteria, glutamate => heme (M00121)
- C5 isoprenoid biosynthesis, non-mevalonate pathway (M00096)
- Assimilatory sulfate reduction, sulfate => H2S (M00176)
- Cytochrome c oxidase, prokaryotes (M00155)
- Glycine cleavage system (M00621)
- F-type ATPase, prokaryotes and chloroplasts (M00157)
- Leucine biosynthesis, 2-oxoisovalerate => 2-oxoisocaproate (M00432)
- Fatty acid biosynthesis, elongation (M00083)
- Photosystem II (M00161)
- CAM (Crassulacean acid metabolism), dark (M00168)
- Pyruvate oxidation, pyruvate => acetyl-CoA (M00307)
- dTDP-L-Rha biosynthesis, Glc-1P => dTDP-L-Rha (M00793)
- Glycogen biosynthesis, glucose-1P => glycogen/starch (M00854)
- Lipoic acid biosynthesis, plants and bacteria, octanoyl-ACP => dihydrolipoyl-E2/H (M00881)
- Proline degradation, proline => glutamate (M00970)
- Phylloquinone biosynthesis, chorismate (+ phytyl-PP) => phylloquinol (M00932)
- UDP-GlcNAc biosynthesis, prokaryotes, Fru-6P => UDP-GlcNAc (M00909)
- Biotin biosynthesis, BioU pathway, pimeloyl-ACP/CoA => biotin (M00950)
- UDP-MurNAc biosynthesis, Fru-6P => UDP-MurNAc (M00995)
- PreQ1 biosynthesis, GTP => 7-Aminomethyl-7-deazaguanine (M00988)
- Ornithine-ammonia cycle (M00978)
- Zeaxanthin biosynthesis, lycopene => beta-carotene => zeaxanthin (M01045)
